One subsystem of Staphylococcus aureus subsp. aureus MSSA476 SEED model (ModelSEED/ProjectNotebooks), a genome-scale metabolic model of Staphylococcus aureus subsp. aureus MSSA476: 8 reactions and 8 genes.

reaction | equation | compartment | EC | gene rule | PMID
Acetyl-CoA:L-glutamate N-acetyltransferase | Acetyl-CoA + L-Glutamate → CoA + H+ + N-Acetyl-L-glutamate | cytosol | 2.3.1.1 | peg.147 | -
N2-Acetyl-L-ornithine:L-glutamate N-acetyltransferase | L-Glutamate + N-Acetylornithine ⇌ Ornithine + N-Acetyl-L-glutamate | cytosol | 2.3.1.35 | peg.147 | -
Carbamoyl-phosphate:L-ornithine carbamoyltransferase | Ornithine + Carbamoylphosphate → Phosphate + 2 H+ + Citrulline | cytosol | 2.1.3.3 | (peg.1095) or (peg.2500) | -
L-Citrulline:L-aspartate ligase (AMP-forming) | ATP + L-Aspartate + Citrulline ⇌ PPi + AMP + L-Argininosuccinate | cytosol | 6.3.4.5 | peg.825 | -
N-(L-Argininosuccinate) arginie-lyase | L-Argininosuccinate ⇌ L-Arginine + Fumarate | cytosol | 4.3.2.1 | peg.824 | -
N2-Acetyl-L-ornithine amidohydrolase | H2O + N-Acetylornithine ⇌ Acetate + Ornithine | cytosol | 3.5.1.14 | peg.1903 | -
ATP:N-acetyl-L-glutamate 5-phosphotransferase | ATP + H+ + N-Acetyl-L-glutamate ⇌ ADP + n-acetylglutamyl-phosphate | cytosol | 2.7.2.8 | peg.146 | -
N-Acetyl-L-glutamate-5-semialdehyde:NADP+ 5-oxidoreductase | NADPH + n-acetylglutamyl-phosphate → NADP + Phosphate + 2-Acetamido-5-oxopentanoate | cytosol | 1.2.1.38 | peg.148 | -

Subsystem: Arginine Biosynthesis